# Metabolic pathways - Brasilonema sennae (part 3 of 3)
KEGG pathway bsen01100
Organism: Brasilonema sennae (Prokaryotes > Bacteria > Cyanobacteriota > Brasilonema)
The steps and any description are KEGG's general ones. This genome's genes are matched to them by orthology.
Only part of this genome's gene assignments is listed here.

[Further reactions]
L-erythro-4-Hydroxyglutamate <=> L-1-Pyrroline-3-hydroxy-5-carboxylate. L-1-Pyrroline-3-hydroxy-5-carboxylate + NAD+ + 2 H2O <=> L-erythro-4-Hydroxyglutamate + NADH + H+ (R04444, EC 1.2.1.88). Catalysed by RHH-type transcriptional regulator, proline utilization regulon repressor / proline dehydrogenase / delta 1-pyrroline-5-carboxylate dehydrogenase: pruA.
L-erythro-4-Hydroxyglutamate <=> L-1-Pyrroline-3-hydroxy-5-carboxylate. L-1-Pyrroline-3-hydroxy-5-carboxylate + NADP+ + 2 H2O <=> L-erythro-4-Hydroxyglutamate + NADPH + H+ (R04445, EC 1.2.1.88). Catalysed by RHH-type transcriptional regulator, proline utilization regulon repressor / proline dehydrogenase / delta 1-pyrroline-5-carboxylate dehydrogenase: pruA.
L-erythro-4-Hydroxyglutamate <=> L-4-Hydroxyglutamate semialdehyde. L-erythro-4-Hydroxyglutamate + NADH + H+ <=> L-4-Hydroxyglutamate semialdehyde + NAD+ + H2O (R05051, EC 1.2.1.88). Catalysed by RHH-type transcriptional regulator, proline utilization regulon repressor / proline dehydrogenase / delta 1-pyrroline-5-carboxylate dehydrogenase: pruA.
Glyoxylate <=> Glycolate. Glycolate + Acceptor <=> Glyoxylate + Reduced acceptor (R00476, EC 1.1.99.14). Catalysed by glycolate dehydrogenase FAD-linked subunit: glcD.
Acetate <=> Acetyl adenylate. ATP + Acetate <=> Diphosphate + Acetyl adenylate (R00316, EC 6.2.1.1). Catalysed by acetyl-CoA synthetase: acs.
Acetyl adenylate <=> Acetyl-CoA. Acetyl adenylate + CoA <=> AMP + Acetyl-CoA (R00236, EC 6.2.1.1). Catalysed by acetyl-CoA synthetase: acs.
Pyruvate <=> Acetyl-CoA. Pyruvate + CoA + NAD+ <=> Acetyl-CoA + CO2 + NADH + H+ (R00209, EC 1.2.1.104). Catalysed by pyruvate dehydrogenase E1 component subunit alpha: pdhA (DP114_06550); dihydrolipoyl dehydrogenase: lpdA; pyruvate dehydrogenase E2 component (dihydrolipoyllysine-residue acetyltransferase): DP114_08275.
Pyruvate <=> Mercaptopyruvate. Mercaptopyruvate + Thioredoxin <=> Hydrogen sulfide + Pyruvate + Thioredoxin disulfide (R03105, EC 2.8.1.2). Catalysed by thiosulfate/3-mercaptopyruvate sulfurtransferase: DP114_32325.
Phosphoenolpyruvate <=> Pyruvate. Nucleoside triphosphate + Pyruvate <=> NDP + Phosphoenolpyruvate (R02320, EC 2.7.1.40). Catalysed by pyruvate kinase: pyk.
Oxaloacetate <=> L-Aspartate. L-Aspartate + H2O + Oxygen <=> Oxaloacetate + Ammonia + Hydrogen peroxide (R00357, EC 1.4.3.16). Catalysed by L-aspartate oxidase: nadB.
2-Oxoglutarate <=> Succinyl-CoA. 2-Oxoglutarate + CoA + NAD+ <=> Succinyl-CoA + CO2 + NADH + H+ (R08549, EC 1.2.1.105). Catalysed by dihydrolipoyl dehydrogenase: lpdA.
D-Glutamate <=> D-Glutamine. D-Glutamine + H2O <=> D-Glutamate + Ammonia (R01579, EC 3.5.1.2). Catalysed by glutaminase: DP114_30485.
(S)-Methylmalonate semialdehyde <=> Propanoyl-CoA. (S)-Methylmalonate semialdehyde + CoA + NAD+ <=> Propanoyl-CoA + CO2 + NADH + H+ (R00935, EC 1.2.1.27). Catalysed by malonate-semialdehyde dehydrogenase (acetylating) / methylmalonate-semialdehyde dehydrogenase: mmsA.
L-Phenylalanine <=> 2-Phenylacetamide. L-Phenylalanine + Oxygen <=> 2-Phenylacetamide + CO2 (R00698, EC 1.11.1.21). Catalysed by catalase-peroxidase: katG (DP114_11065).
Mandelonitrile <=> Prunasin. Prunasin + H2O <=> Mandelonitrile + D-Glucose (R02558, EC 3.2.1.21). Catalysed by beta-glucosidase: DP114_14125.
Prunasin <=> Amygdalin. Prunasin + D-Glucose <=> Amygdalin + H2O (R02985, EC 3.2.1.21). Catalysed by beta-glucosidase: DP114_14125.
Quercetin <=> Isoquercitrin. Isoquercitrin + H2O <=> Quercetin + beta-D-Glucose (R13065, EC 3.2.1.21). Catalysed by beta-glucosidase: DP114_14125.
4-Coumaryl alcohol <=> p-Hydroxyphenyl lignin (R04007, EC 1.11.1.21). Catalysed by catalase-peroxidase: katG.
Coniferyl alcohol <=> Guaiacyl lignin (R02596, EC 1.11.1.21). Catalysed by catalase-peroxidase: katG.
Sinapyl alcohol <=> Syringyl lignin (R03919, EC 1.11.1.21). Catalysed by catalase-peroxidase: katG.
D-Fructose 6-phosphate <=> D-Fructose 1,6-bisphosphate. Diphosphate + D-Fructose 6-phosphate <=> Orthophosphate + D-Fructose 1,6-bisphosphate (R00764, EC 2.7.1.90). Catalysed by ATP-dependent phosphofructokinase / diphosphate-dependent phosphofructokinase: DP114_19875.
Guanosine 3'-diphosphate 5'-triphosphate <=> Guanosine 3',5'-bis(diphosphate). Guanosine 3'-diphosphate 5'-triphosphate + H2O <=> Guanosine 3',5'-bis(diphosphate) + Orthophosphate (R03409, EC 3.6.1.11, 3.6.1.40). Catalysed by exopolyphosphatase / guanosine-5'-triphosphate,3'-diphosphate pyrophosphatase: DP114_02415.
GDP <=> GTP. GTP + Pyruvate <=> GDP + Phosphoenolpyruvate (R00430, EC 2.7.1.40). Catalysed by pyruvate kinase: pyk.
GTP <=> 3',5'-Cyclic GMP. GTP <=> 3',5'-Cyclic GMP + Diphosphate (R00434, EC 4.6.1.1). Catalysed by adenylate cyclase: DP114_24465.
Xanthosine 5'-phosphate <=> Xanthosine. Xanthosine 5'-phosphate + H2O <=> Xanthosine + Orthophosphate (R02719, EC 3.1.3.5). Catalysed by 5'/3'-nucleotidase: DP114_30815.
dGTP <=> dGMP. dGTP + H2O <=> dGMP + Diphosphate (R01855, EC 3.6.1.-). Catalysed by XTP/dITP diphosphohydrolase: rdgB (DP114_14320).
Deoxyguanosine <=> dGMP. dGMP + H2O <=> Deoxyguanosine + Orthophosphate (R01968, EC 3.1.3.5). Catalysed by 5'/3'-nucleotidase: DP114_30815.
Tetrahydrofolate <=> 10-Formyltetrahydrofolate. 10-Formyltetrahydrofolate + H2O <=> Formate + Tetrahydrofolate (R00944, EC 3.5.1.10). Catalysed by formyltetrahydrofolate deformylase: purU (DP114_20625).
Thiosulfate <=> Sulfite. Thiosulfate + Cyanide ion <=> Sulfite + Thiocyanate (R01931, EC 2.8.1.1). Catalysed by thiosulfate/3-mercaptopyruvate sulfurtransferase: DP114_32325.
Adenosine <=> Adenine. Adenosine + Orthophosphate <=> Adenine + alpha-D-Ribose 1-phosphate (R01561, EC 2.4.2.1). Catalysed by purine-nucleoside/S-methyl-5'-thioadenosine phosphorylase / adenosine deaminase: pgeF.
AMP <=> Adenine. AMP + Diphosphate <=> Adenine + 5-Phospho-alpha-D-ribose 1-diphosphate (R00190, EC 2.4.2.7). Catalysed by adenine phosphoribosyltransferase: DP114_32160.
ATP <=> 3',5'-Cyclic AMP. ATP <=> 3',5'-Cyclic AMP + Diphosphate (R00089, EC 4.6.1.1). Catalysed by adenylate cyclase: DP114_24465.
dATP <=> dADP. dATP + Pyruvate <=> dADP + Phosphoenolpyruvate (R01138, EC 2.7.1.40). Catalysed by pyruvate kinase: pyk.
dAMP <=> Deoxyadenosine. dAMP + H2O <=> Deoxyadenosine + Orthophosphate (R02088, EC 3.1.3.5). Catalysed by 5'/3'-nucleotidase: DP114_30815.
Methanesulfonic acid <=> Sulfite. Methanesulfonic acid + Reduced FMN + Oxygen <=> FMN + Sulfite + H2O + Formaldehyde (R10206, EC 1.14.14.34, 1.14.14.5). Catalysed by FMN reductase: ssuE (DP114_15515); alkanesulfonate monooxygenase: ssuD (DP114_10710), ssuD (DP114_12825).
Phytyl diphosphate <=> Geranylgeranyl diphosphate. Geranylgeranyl diphosphate + 3 H+ + 3 NADPH <=> Phytyl diphosphate + 3 NADP+ (R02063, EC 1.3.1.83). Catalysed by geranylgeranyl diphosphate/geranylgeranyl-bacteriochlorophyllide a reductase: chlP (DP114_18890).
1-(5'-Phosphoribosyl)-5-amino-4-imidazolecarboxamide <=> 5-Amino-4-imidazolecarboxyamide. 1-(5'-Phosphoribosyl)-5-amino-4-imidazolecarboxamide + Diphosphate <=> 5-Amino-4-imidazolecarboxyamide + 5-Phospho-alpha-D-ribose 1-diphosphate (R04378, EC 2.4.2.7). Catalysed by adenine phosphoribosyltransferase: DP114_32160.
D-Fructose <=> D-Fructose 6-phosphate. ATP + D-Fructose <=> ADP + D-Fructose 6-phosphate (R00760, EC 2.7.1.4). Catalysed by fructokinase: DP114_28060.
D-Fructose 1-phosphate <=> Glycerone phosphate. D-Fructose 1-phosphate <=> Glycerone phosphate + D-Glyceraldehyde (R02568, EC 4.1.2.13). Catalysed by fructose-bisphosphate aldolase, class II: fba; fructose-bisphosphate aldolase, class I: DP114_01560.
CMP <=> Cytidine. CMP + H2O <=> Cytidine + Orthophosphate (R00511, EC 3.1.3.5). Catalysed by 5'/3'-nucleotidase: DP114_30815.
Uracil <=> Cytosine. Cytosine + H2O <=> Uracil + Ammonia (R00974, EC 3.5.4.1). Catalysed by cytosine/creatinine deaminase: DP114_23535.
dUDP <=> dUMP. ATP + dUMP <=> ADP + dUDP (R02098, EC 2.7.4.9). Catalysed by dTMP kinase: DP114_17685.
L-Serine <=> 5,10-Methylenetetrahydromethanopterin. L-Serine + 5,6,7,8-Tetrahydromethanopterin <=> 5,10-Methylenetetrahydromethanopterin + Glycine + H2O (R09099, EC 2.1.2.1). Catalysed by glycine hydroxymethyltransferase: glyA.
Protoporphyrin <=> Magnesium protoporphyrin. ATP + Protoporphyrin + Magnesium cation + H2O <=> ADP + Orthophosphate + Magnesium protoporphyrin + 2 H+ (R03877, EC 6.6.1.1). Catalysed by magnesium chelatase subunit H: bchH (DP114_20950); magnesium chelatase subunit D: bchD (DP114_09780); magnesium chelatase subunit I: bchI (DP114_13935).
Links NADPH + Magnesium protoporphyrin monomethyl ester and NADP+ + Divinylprotochlorophyllide. Magnesium protoporphyrin monomethyl ester + 3 NADPH + 3 H+ + 3 Oxygen <=> Divinylprotochlorophyllide + 3 NADP+ + 5 H2O (R10068, EC 1.14.13.81). Catalysed by magnesium-protoporphyrin IX monomethyl ester (oxidative) cyclase: acsF (DP114_24750), acsF (DP114_25630).
Chlorophyllide <=> Chlorophyll a. Chlorophyllide + Phytyl diphosphate <=> Chlorophyll a + Diphosphate (R06284, EC 2.5.1.62). Catalysed by chlorophyll/bacteriochlorophyll a synthase: chlG (DP114_00725).
Heme <=> Heme O. Heme + H2O + trans,trans-Farnesyl diphosphate <=> Heme O + Diphosphate (R07411, EC 2.5.1.141). Catalysed by heme o synthase: DP114_11120.
Hydroxyproline <=> L-1-Pyrroline-3-hydroxy-5-carboxylate. Hydroxyproline + NAD+ <=> L-1-Pyrroline-3-hydroxy-5-carboxylate + NADH + H+ (R03291, EC 1.5.1.2). Catalysed by pyrroline-5-carboxylate reductase: proC.
Hydroxyproline <=> L-1-Pyrroline-3-hydroxy-5-carboxylate. Hydroxyproline + NADP+ <=> L-1-Pyrroline-3-hydroxy-5-carboxylate + NADPH + H+ (R03293, EC 1.5.1.2). Catalysed by pyrroline-5-carboxylate reductase: proC.
UMP <=> Uridine. UMP + H2O <=> Uridine + Orthophosphate (R00963, EC 3.1.3.5). Catalysed by 5'/3'-nucleotidase: DP114_30815.
UMP <=> Uracil. UMP + Diphosphate <=> Uracil + 5-Phospho-alpha-D-ribose 1-diphosphate (R00966, EC 2.4.2.9). Catalysed by uracil phosphoribosyltransferase: DP114_26600; pyrimidine operon attenuation protein / uracil phosphoribosyltransferase: DP114_27080.
Thiamin diphosphate <=> Thiamin monophosphate. Thiamin diphosphate + H2O <=> Thiamin monophosphate + Orthophosphate (R00615, EC 3.6.1.-). Catalysed by ribosome biogenesis GTPase / thiamine phosphate phosphatase: rsgA.
Links Ubiquinol and Ubiquinone. 2 Ubiquinol + Oxygen + 4 H+ <=> 2 Ubiquinone + 2 H2O + 4 H+ (R11325, EC 7.1.1.7). Catalysed by cytochrome bd ubiquinol oxidase subunit II: cydB (DP114_10820).
meso-2,6-Diaminoheptanedioate <=> UDP-N-acetylmuramoyl-L-alanyl-gamma-D-glutamyl-meso-2,6-diaminopimelate. ATP + UDP-N-acetylmuramoyl-L-alanyl-D-glutamate + meso-2,6-Diaminoheptanedioate <=> ADP + Orthophosphate + UDP-N-acetylmuramoyl-L-alanyl-gamma-D-glutamyl-meso-2,6-diaminopimelate (R02788, EC 6.3.2.13). Catalysed by UDP-N-acetylmuramoyl-L-alanyl-D-glutamate--2,6-diaminopimelate ligase: DP114_25495.
Undecaprenyl-diphospho-N-acetylmuramoyl-L-alanyl-D-glutamyl-meso-2,6-diaminopimeloyl-D-alanyl-D-alanine <=> Undecaprenyl-diphospho-N-acetylmuramoyl-(N-acetylglucosamine)-L-alanyl-D-glutamyl-meso-2,6-diaminopimeloyl-D-alanyl-D-alanine. Undecaprenyl-diphospho-N-acetylmuramoyl-L-alanyl-D-glutamyl-meso-2,6-diaminopimeloyl-D-alanyl-D-alanine + UDP-N-acetyl-alpha-D-glucosamine <=> Undecaprenyl-diphospho-N-acetylmuramoyl-(N-acetylglucosamine)-L-alanyl-D-glutamyl-meso-2,6-diaminopimeloyl-D-alanyl-D-alanine + UDP (R05032, EC 2.4.1.227). Catalysed by UDP-N-acetylglucosamine--N-acetylmuramyl-(pentapeptide) pyrophosphoryl-undecaprenol N-acetylglucosamine transferase: murG (DP114_21035).
Cellobiose <=> D-Glucose. Cellobiose + H2O <=> 2 D-Glucose (R00306, EC 3.2.1.21). Catalysed by beta-glucosidase: DP114_14125.
Cellodextrin <=> Cellobiose. Cellodextrin + (n-2) H2O <=> (n-2) D-Glucose + Cellobiose (R02887, EC 3.2.1.21). Catalysed by beta-glucosidase: DP114_14125.
beta-D-Glucoside <=> D-Glucose. beta-D-Glucoside + H2O <=> D-Glucose + ROH (R03527, EC 3.2.1.21). Catalysed by beta-glucosidase: DP114_14125.
3-Hydroxyanthranilate <=> Cinnavalininate. 2 3-Hydroxyanthranilate + 4 Oxygen <=> Cinnavalininate + 2 Superoxide + 2 Hydrogen peroxide + 2 H+ (R02670, EC 1.11.1.21). Catalysed by catalase-peroxidase: katG.
Nicotinate D-ribonucleotide <=> Deamino-NAD+. Deamino-NAD+ + H2O <=> AMP + Nicotinate D-ribonucleotide (R03004, EC 3.6.1.22). Catalysed by NAD+ diphosphatase: DP114_16805.
Nicotinate D-ribonucleotide <=> Nicotinate D-ribonucleoside. Nicotinate D-ribonucleotide + H2O <=> Nicotinate D-ribonucleoside + Orthophosphate (R03346, EC 3.1.3.5). Catalysed by 5'/3'-nucleotidase: DP114_30815.
dGDP <=> dGTP. dGTP + Pyruvate <=> dGDP + Phosphoenolpyruvate (R01858, EC 2.7.1.40). Catalysed by pyruvate kinase: pyk.
dGDP <=> dGMP. ATP + dGMP <=> ADP + dGDP (R02090, EC 2.7.4.8). Catalysed by guanylate kinase: DP114_07805.
L-Alanine <=> Pyruvate. L-Alanine + NAD+ + H2O <=> Pyruvate + Ammonia + NADH + H+ (R00396, EC 1.4.1.1). Catalysed by alanine dehydrogenase: ald (DP114_02900).
Formate <=> Oxalate. Oxalate <=> Formate + CO2 (R00522, EC 4.1.1.2). Catalysed by oxalate decarboxylase: DP114_01700.
Indole <=> L-Tryptophan. L-Serine + Indole <=> L-Tryptophan + H2O (R00674, EC 4.2.1.20). Catalysed by tryptophan synthase alpha chain: DP114_13185; tryptophan synthase beta chain: DP114_28710.
D-Gluconic acid <=> 6-Phospho-D-gluconate. ATP + D-Gluconic acid <=> ADP + 6-Phospho-D-gluconate (R01737, EC 2.7.1.12). Catalysed by gluconokinase: DP114_30650.
N-Formyl-4-amino-5-aminomethyl-2-methylpyrimidine <=> 4-Amino-5-aminomethyl-2-methylpyrimidine. N-Formyl-4-amino-5-aminomethyl-2-methylpyrimidine + H2O <=> 4-Amino-5-aminomethyl-2-methylpyrimidine + Formate (R11313, EC 3.5.1.-). Catalysed by formylaminopyrimidine deformylase / aminopyrimidine aminohydrolase: DP114_16285.
4-Amino-5-aminomethyl-2-methylpyrimidine <=> 4-Amino-5-hydroxymethyl-2-methylpyrimidine. 4-Amino-5-aminomethyl-2-methylpyrimidine + H2O <=> 4-Amino-5-hydroxymethyl-2-methylpyrimidine + Ammonia (R09993, EC 3.5.99.-). Catalysed by formylaminopyrimidine deformylase / aminopyrimidine aminohydrolase: DP114_16285.
Thymidine <=> dTMP. dTMP + H2O <=> Thymidine + Orthophosphate (R01569, EC 3.1.3.5). Catalysed by 5'/3'-nucleotidase: DP114_30815.
Urea <=> HCO3-. Urea + 2 H2O <=> HCO3- + 2 Ammonia (R13420, EC 3.5.1.5). Catalysed by urease subunit alpha: ureC (DP114_07995); urease subunit beta: DP114_08050; urease subunit gamma: ureA (DP114_08055).
HCO3- <=> CO2. HCO3- + H+ <=> CO2 + H2O (R10092, EC 4.2.1.1). Catalysed by carbonic anhydrase: DP114_13880, DP114_21935.
Starch <=> Dextrin. Starch <=> Dextrin + Maltose (R02112, EC 3.2.1.133). Catalysed by cyclomaltodextrinase / maltogenic alpha-amylase / neopullulanase: DP114_22260.
Cyclomaltodextrin <=> Maltodextrin. Cyclomaltodextrin + H2O <=> Maltodextrin (R03122, EC 3.2.1.54). Catalysed by cyclomaltodextrinase / maltogenic alpha-amylase / neopullulanase: DP114_22260.
Maltodextrin <=> Maltose. Maltodextrin + H2O <=> Maltose (R11262, EC 3.2.1.133). Catalysed by cyclomaltodextrinase / maltogenic alpha-amylase / neopullulanase: DP114_22260.
Maltose <=> D-Glucose. Amylose + n D-Glucose <=> n Maltose (R05196, EC 2.4.1.25). Catalysed by 4-alpha-glucanotransferase: malQ.
Naringenin <=> Naringenin 7-O-beta-D-glucoside. Naringenin 7-O-beta-D-glucoside + H2O <=> Naringenin + beta-D-Glucose (R13081, EC 3.2.1.21). Catalysed by beta-glucosidase: DP114_14125.
(S)-4-Hydroxymandelonitrile <=> Dhurrin. Dhurrin + H2O <=> (S)-4-Hydroxymandelonitrile + beta-D-Glucose (R10035, EC 3.2.1.21). Catalysed by beta-glucosidase: DP114_14125.
Reduced FMN <=> FMN. Reduced FMN + NADP+ <=> FMN + NADPH + H+ (R05706, EC 1.5.1.38). Catalysed by FMN reductase: ssuE.
S-(Hydroxymethyl)glutathione <=> S-Formylglutathione. S-(Hydroxymethyl)glutathione + NAD+ <=> S-Formylglutathione + NADH + H+ (R06983, EC 1.1.1.284). Catalysed by S-(hydroxymethyl)glutathione dehydrogenase / alcohol dehydrogenase: DP114_20235.
S-Formylglutathione <=> Formate. S-Formylglutathione + H2O <=> Formate + Glutathione (R00527, EC 3.1.2.12). Catalysed by S-formylglutathione hydrolase: fghA (DP114_22530).
Propanoate <=> Propanoyl-CoA. ATP + Propanoate + CoA <=> AMP + Diphosphate + Propanoyl-CoA (R00925, EC 6.2.1.1). Catalysed by acetyl-CoA synthetase: acs.
D-Tagatose 6-phosphate <=> D-Tagatose 1,6-bisphosphate. D-Tagatose 6-phosphate + ATP <=> D-Tagatose 1,6-bisphosphate + ADP (R03236, EC 2.7.1.11). Catalysed by ATP-dependent phosphofructokinase / diphosphate-dependent phosphofructokinase: DP114_19875.
Glycerone <=> Glycerone phosphate. Phosphoenolpyruvate + Glycerone <=> Pyruvate + Glycerone phosphate (R01012, EC 2.7.1.121). Catalysed by phosphoenolpyruvate---glycerone phosphotransferase subunit DhaL: dhaL (DP114_32675).
3,4-Dihydroxymandelaldehyde <=> 3,4-Dihydroxyphenylethyleneglycol. 3,4-Dihydroxyphenylethyleneglycol + NAD+ <=> 3,4-Dihydroxymandelaldehyde + NADH + H+ (R04880, EC 1.1.1.1). Catalysed by S-(hydroxymethyl)glutathione dehydrogenase / alcohol dehydrogenase: DP114_20235.
Creatinine <=> N-Methylhydantoin. Creatinine + H2O <=> N-Methylhydantoin + Ammonia (R02922, EC 3.5.4.21). Catalysed by cytosine/creatinine deaminase: DP114_23535.
L-Glutamate 5-semialdehyde <=> L-Glutamate. L-Glutamate 5-semialdehyde + NAD+ + H2O <=> L-Glutamate + NADH + H+ (R00245, EC 1.2.1.88). Catalysed by RHH-type transcriptional regulator, proline utilization regulon repressor / proline dehydrogenase / delta 1-pyrroline-5-carboxylate dehydrogenase: pruA.
sn-Glycerol 3-phosphate <=> Glycerol. ATP + Glycerol <=> ADP + sn-Glycerol 3-phosphate (R00847, EC 2.7.1.30). Catalysed by glycerol kinase: glpK (DP114_18030).
sn-Glycerol 3-phosphate <=> 1-Acyl-sn-glycerol 3-phosphate. Acyl phosphate + sn-Glycerol 3-phosphate <=> 1-Acyl-sn-glycerol 3-phosphate + Orthophosphate (R12241, EC 2.3.1.275). Catalysed by acyl phosphate:glycerol-3-phosphate acyltransferase: plsY (DP114_03375).
1,2-Diacyl-sn-glycerol <=> 3-D-Glucosyl-1,2-diacylglycerol. UDP-glucose + 1,2-Diacyl-sn-glycerol <=> UDP + 3-D-Glucosyl-1,2-diacylglycerol (R02689, EC 2.4.1.336). Catalysed by 1,2-diacylglycerol 3-beta-glucosyltransferase: DP114_28975.
N-Acetyl-D-glucosamine 6-phosphate <=> D-Glucosamine 6-phosphate. N-Acetyl-D-glucosamine 6-phosphate + H2O <=> D-Glucosamine 6-phosphate + Acetate (R02059, EC 3.5.1.25). Catalysed by N-acetylglucosamine-6-phosphate deacetylase: nagA (DP114_20795).
N-Acetyl-D-glucosamine 6-phosphate <=> N-Acetylmuramic acid 6-phosphate. (R)-Lactate + N-Acetyl-D-glucosamine 6-phosphate <=> N-Acetylmuramic acid 6-phosphate + H2O (R08555, EC 4.2.1.126). Catalysed by N-acetylmuramic acid 6-phosphate etherase: murQ (DP114_14515).
CDP-diacylglycerol <=> Phosphatidylglycerophosphate. CDP-diacylglycerol + sn-Glycerol 3-phosphate <=> CMP + Phosphatidylglycerophosphate (R01801, EC 2.7.8.5). Catalysed by CDP-diacylglycerol---glycerol-3-phosphate 3-phosphatidyltransferase: pgsA (DP114_15615).
Glutathione <=> Cys-Gly. Glutathione + H2O <=> Cys-Gly + L-Glutamate (R00494, EC 3.4.19.13). Catalysed by gamma-glutamyltranspeptidase / glutathione hydrolase: ggt (DP114_17110).
Glutathione <=> (5-L-Glutamyl)-L-amino acid. Glutathione + L-Amino acid <=> Cys-Gly + (5-L-Glutamyl)-L-amino acid (R01262, EC 2.3.2.2). Catalysed by gamma-glutamyltranspeptidase / glutathione hydrolase: ggt.
R-S-Glutathione <=> R-S-Cysteinylglycine. R-S-Glutathione + H2O <=> R-S-Cysteinylglycine + L-Glutamate (R03916, EC 2.3.2.2). Catalysed by gamma-glutamyltranspeptidase / glutathione hydrolase: ggt.
Peptide <=> L-Proline. Peptide + H2O <=> L-Proline + Peptide (R00135, EC 3.4.11.5). Catalysed by proline iminopeptidase: pip (DP114_14330).
L-Asparagine <=> L-Aspartate. L-Asparagine + H2O <=> L-Aspartate + Ammonia (R00485, EC 3.5.1.1). Catalysed by L-asparaginase: DP114_25960.
L-Asparagine <=> L-Aspartate. ATP + L-Aspartate + L-Glutamine + H2O <=> AMP + Diphosphate + L-Asparagine + L-Glutamate (R00578, EC 6.3.5.4). Catalysed by asparagine synthase (glutamine-hydrolysing): DP114_16775.
ITP <=> IMP. ITP + H2O <=> IMP + Diphosphate (R00720, EC 3.6.1.66). Catalysed by XTP/dITP diphosphohydrolase: rdgB.
Ethanol <=> Acetaldehyde. Ethanol + NAD+ <=> Acetaldehyde + NADH + H+ (R00754, EC 1.1.1.1). Catalysed by S-(hydroxymethyl)glutathione dehydrogenase / alcohol dehydrogenase: DP114_20235.
2-(alpha-Hydroxyethyl)thiamine diphosphate <=> Acetaldehyde. Acetaldehyde + Thiamin diphosphate <=> 2-(alpha-Hydroxyethyl)thiamine diphosphate (R00755, EC 4.1.1.1). Catalysed by pyruvate decarboxylase: DP114_01880.
D-Ribose <=> D-Ribose 5-phosphate. ATP + D-Ribose <=> ADP + D-Ribose 5-phosphate (R01051, EC 2.7.1.15). Catalysed by ribokinase: rbsK (DP114_23530).
Acyl-[acyl-carrier protein] <=> trans-2,3-Dehydroacyl-[acyl-carrier protein]. Acyl-[acyl-carrier protein] + NADP+ <=> trans-2,3-Dehydroacyl-[acyl-carrier protein] + NADPH + H+ (R01404, EC 1.3.1.10). Catalysed by enoyl-[acyl-carrier protein] reductase I: DP114_24075.
5-Methylcytosine <=> Thymine. 5-Methylcytosine + H2O <=> Thymine + Ammonia (R01411, EC 3.5.4.1). Catalysed by cytosine/creatinine deaminase: DP114_23535.
Deoxycytidine <=> dCMP. dCMP + H2O <=> Deoxycytidine + Orthophosphate (R01664, EC 3.1.3.5). Catalysed by 5'/3'-nucleotidase: DP114_30815.
(R)-S-Lactoylglutathione <=> (R)-Lactate. (R)-S-Lactoylglutathione + H2O <=> Glutathione + (R)-Lactate (R01736, EC 3.1.2.6). Catalysed by hydroxyacylglutathione hydrolase: gloB (DP114_27810).
Nicotinamide-beta-riboside <=> Nicotinamide D-ribonucleotide. Nicotinamide D-ribonucleotide + H2O <=> Nicotinamide-beta-riboside + Orthophosphate (R02323, EC 3.1.3.5). Catalysed by 5'/3'-nucleotidase: DP114_30815.
Nicotinamide D-ribonucleotide <=> NAD+. NAD+ + H2O <=> AMP + Nicotinamide D-ribonucleotide (R00103, EC 3.6.1.22). Catalysed by NAD+ diphosphatase: DP114_16805.
Deoxyuridine <=> dUMP. dUMP + H2O <=> Deoxyuridine + Orthophosphate (R02102, EC 3.1.3.5). Catalysed by 5'/3'-nucleotidase: DP114_30815.
(R)-S-Lactoylglutathione <=> Methylglyoxal. (R)-S-Lactoylglutathione <=> Glutathione + Methylglyoxal (R02530, EC 4.4.1.5). Catalysed by lactoylglutathione lyase: gloA (DP114_31720).
2-Deoxy-D-ribose 5-phosphate <=> D-Glyceraldehyde 3-phosphate. 2-Deoxy-D-ribose 5-phosphate <=> D-Glyceraldehyde 3-phosphate + Acetaldehyde (R01066, EC 4.1.2.4). Catalysed by deoxyribose-phosphate aldolase: deoC (DP114_23965).
2-Deoxy-D-ribose 5-phosphate <=> Deoxyribose. 2-Deoxy-D-ribose 5-phosphate + ADP <=> Deoxyribose + ATP (R02750, EC 2.7.1.15). Catalysed by ribokinase: rbsK.
3-Oxoacyl-[acyl-carrier protein] <=> (3R)-3-Hydroxyacyl-[acyl-carrier protein]. (3R)-3-Hydroxyacyl-[acyl-carrier protein] + NADP+ <=> 3-Oxoacyl-[acyl-carrier protein] + NADPH + H+ (R02767, EC 1.1.1.100). Catalysed by 3-oxoacyl-[acyl-carrier protein] reductase: DP114_31000.
(3R)-3-Hydroxyacyl-[acyl-carrier protein] <=> trans-2,3-Dehydroacyl-[acyl-carrier protein]. (3R)-3-Hydroxyacyl-[acyl-carrier protein] <=> trans-2,3-Dehydroacyl-[acyl-carrier protein] + H2O (R10208, EC 4.2.1.59). Catalysed by 3-hydroxyacyl-[acyl-carrier-protein] dehydratase: fabZ.
MurAc(oyl-L-Ala-D-gamma-Glu-L-Lys-D-Ala-D-Ala)-diphospho-undecaprenol <=> Undecaprenyl-diphospho-N-acetylmuramoyl-(N-acetylglucosamine)-L-alanyl-gamma-D-glutamyl-L-lysyl-D-alanyl-D-alanine. MurAc(oyl-L-Ala-D-gamma-Glu-L-Lys-D-Ala-D-Ala)-diphospho-undecaprenol + UDP-N-acetyl-alpha-D-glucosamine <=> Undecaprenyl-diphospho-N-acetylmuramoyl-(N-acetylglucosamine)-L-alanyl-gamma-D-glutamyl-L-lysyl-D-alanyl-D-alanine + UDP (R05662, EC 2.4.1.227). Catalysed by UDP-N-acetylglucosamine--N-acetylmuramyl-(pentapeptide) pyrophosphoryl-undecaprenol N-acetylglucosamine transferase: murG.
Undecaprenyl-diphospho-N-acetylmuramoyl-(N-acetylglucosamine)-L-alanyl-gamma-D-glutamyl-L-lysyl-D-alanyl-D-alanine <=> Undecaprenyl-diphospho-N-acetylmuramoyl-(N-acetylglucosamine)-L-alanyl-D-isoglutaminyl-L-lysyl-D-alanyl-D-alanine. ATP + Undecaprenyl-diphospho-N-acetylmuramoyl-(N-acetylglucosamine)-L-alanyl-gamma-D-glutamyl-L-lysyl-D-alanyl-D-alanine + Ammonia <=> ADP + Orthophosphate + Undecaprenyl-diphospho-N-acetylmuramoyl-(N-acetylglucosamine)-L-alanyl-D-isoglutaminyl-L-lysyl-D-alanyl-D-alanine (R05030, EC 6.3.5.13). Catalysed by lipid II isoglutaminyl synthase (glutamine-hydrolysing): DP114_15625.
XTP <=> Xanthosine 5'-phosphate. XTP + H2O <=> Xanthosine 5'-phosphate + Diphosphate (R02720, EC 3.6.1.66). Catalysed by XTP/dITP diphosphohydrolase: rdgB.
3'-AMP <=> Adenosine. 3'-AMP + H2O <=> Adenosine + Orthophosphate (R01562, EC 3.1.3.6). Catalysed by 5'/3'-nucleotidase: DP114_30815.
3'-UMP <=> Uridine. 3'-UMP + H2O <=> Uridine + Orthophosphate (R01877, EC 3.1.3.6). Catalysed by 5'/3'-nucleotidase: DP114_30815.
Cyanate <=> Carbamate. Cyanate + H+ + HCO3- <=> CO2 + Carbamate (R03546, EC 4.2.1.104). Catalysed by cyanate lyase: cynS (DP114_03630).
Carbamate <=> Carbamoyl phosphate. ATP + Carbamate <=> ADP + Carbamoyl phosphate (R01395, EC 6.3.5.5). Catalysed by carbamoyl-phosphate synthase large subunit: carB.
L-Selenocysteine <=> L-Alanine + Hydrogen selenide. L-Selenocysteine + Reduced acceptor <=> Hydrogen selenide + L-Alanine + Acceptor (R03599, EC 4.4.1.16). Catalysed by cysteine desulfurase / selenocysteine lyase: DP114_28620.
3'-CMP <=> Cytidine. 3'-CMP + H2O <=> Cytidine + Orthophosphate (R02370, EC 3.1.3.6). Catalysed by 5'/3'-nucleotidase: DP114_30815.
Selenohomocysteine <=> L-Selenomethionine. Selenohomocysteine + 5-Methyltetrahydropteroyltri-L-glutamate <=> L-Selenomethionine + Tetrahydropteroyltri-L-glutamate (R09365, EC 2.1.1.13, 2.1.1.14). Catalysed by 5-methyltetrahydrofolate--homocysteine methyltransferase: metH; 5-methyltetrahydropteroyltriglutamate--homocysteine methyltransferase: DP114_20130.
L-Selenomethionine <=> Selenomethionyl-tRNA(Met). ATP + L-Selenomethionine + tRNA(Met) <=> AMP + Diphosphate + Selenomethionyl-tRNA(Met) (R04773, EC 6.1.1.10). Catalysed by methionyl-tRNA synthetase: DP114_28385.
Guanosine 3'-phosphate <=> Guanosine. Guanosine 3'-phosphate + H2O <=> Guanosine + Orthophosphate (R02148, EC 3.1.3.6). Catalysed by 5'/3'-nucleotidase: DP114_30815.
trans-3-Chloroallyl aldehyde <=> trans-3-Chloro-2-propene-1-ol. trans-3-Chloro-2-propene-1-ol + NAD+ <=> trans-3-Chloroallyl aldehyde + NADH + H+ (R05233, EC 1.1.1.1). Catalysed by S-(hydroxymethyl)glutathione dehydrogenase / alcohol dehydrogenase: DP114_20235.
cis-3-Chloroallyl aldehyde <=> cis-3-Chloro-2-propene-1-ol. cis-3-Chloro-2-propene-1-ol + NAD+ <=> cis-3-Chloroallyl aldehyde + NADH + H+ (R05234, EC 1.1.1.1). Catalysed by S-(hydroxymethyl)glutathione dehydrogenase / alcohol dehydrogenase: DP114_20235.
Chloroacetic acid <=> Glycolate. Chloroacetic acid + H2O <=> Glycolate + Hydrochloric acid (R05287, EC 3.8.1.2). Catalysed by 2-haloacid dehalogenase: DP114_18250.
cis-2-Chloro-4-carboxymethylenebut-2-en-1,4-olide <=> 2-Chloromaleylacetate. cis-2-Chloro-4-carboxymethylenebut-2-en-1,4-olide + H2O <=> 2-Chloromaleylacetate (R05511, EC 3.1.1.45). Catalysed by carboxymethylenebutenolidase: DP114_10775.
Cobalt-precorrin 3 <=> Cobalt-precorrin 4. Cobalt-precorrin 3 + S-Adenosyl-L-methionine <=> Cobalt-precorrin 4 + S-Adenosyl-L-homocysteine (R05809, EC 2.1.1.131). Catalysed by cobalt-precorrin 5A hydrolase / cobalt-factor III methyltransferase / precorrin-3B C17-methyltransferase: cobJ.
15(S)-HPETE <=> Arachidonate. Arachidonate + Oxygen <=> 15(S)-HPETE (R01593, EC 1.13.11.33). Catalysed by arachidonate 15-lipoxygenase: DP114_13165.
4-Fluoromuconolactone <=> 2-Maleylacetate. 4-Fluoromuconolactone + H2O <=> 2-Maleylacetate + Hydrofluoric acid (R08121, EC 3.1.1.45). Catalysed by carboxymethylenebutenolidase: DP114_10775.
Chlorophyll b <=> Chlorophyllide b. Chlorophyllide b + Phytyl diphosphate <=> Chlorophyll b + Diphosphate (R09067, EC 2.5.1.62). Catalysed by chlorophyll/bacteriochlorophyll a synthase: chlG.
Linamarin <=> Acetone cyanohydrin. Linamarin + H2O <=> Acetone cyanohydrin + beta-D-Glucose (R10040, EC 3.2.1.21). Catalysed by beta-glucosidase: DP114_14125.
gamma-L-Glutamyl-L-2-aminobutyrate <=> Ophthalmate. ATP + gamma-L-Glutamyl-L-2-aminobutyrate + Glycine <=> ADP + Orthophosphate + Ophthalmate (R10994, EC 6.3.2.3). Catalysed by glutathione synthase: gshB.
Acyl-[acyl-carrier protein] <=> Acyl phosphate. Acyl-[acyl-carrier protein] + Orthophosphate <=> Acyl phosphate + Acyl-carrier protein (R12240, EC 2.3.1.274). Catalysed by phosphate acyltransferase: DP114_28365.
Daidzin <=> Daidzein. Daidzin + H2O <=> Daidzein + beta-D-Glucose (R13051, EC 3.2.1.21). Catalysed by beta-glucosidase: DP114_14125.

[Other genes on the map]
apcB (DP114_17465): allophycocyanin beta subunit [K02093]
apcB (DP114_25985): phycobilisome core component [K02097]
DP114_17425: F0F1 ATP synthase subunit A [K02108]
atpE (DP114_17420): F-type H+-transporting ATPase subunit c [K02110]
atpA (DP114_17400): F-type H+/Na+-transporting ATPase subunit alpha [K02111; EC 7.1.2.2, 7.2.2.1]
atpD (DP114_04870): F-type H+/Na+-transporting ATPase subunit beta [K02112; EC 7.1.2.2, 7.2.2.1]
DP114_03100: heme-copper oxidase subunit III [K02276; EC 7.1.1.9]
cpcA (DP114_05585): phycocyanin alpha chain [K02284]
cpcA (DP114_28280): phycocyanin alpha chain [K02284]
DP114_05580: phycocyanin subunit beta [K02285]
DP114_28275: phycocyanin subunit beta [K02285]
psaI (DP114_30630): photosystem I subunit VIII [K02696]
psaK (DP114_11105): photosystem I subunit X [K02698]
psaK (DP114_13550): photosystem I subunit X [K02698]
psbB (DP114_21335): photosystem II CP47 chlorophyll apoprotein [K02704]
psbE (DP114_32025): photosystem II cytochrome b559 subunit alpha [K02707]
psbZ (DP114_30300): photosystem II PsbZ protein [K02724]
mrdA (DP114_28850): penicillin-binding protein 2 [K05515; EC 3.4.16.4]
mrdA (DP114_28855): penicillin-binding protein 2 [K05515; EC 3.4.16.4]
DP114_28835: D-alanyl-D-alanine carboxypeptidase [K07260; EC 3.4.17.14]
psb27 (DP114_12465): photosystem II Psb27 protein [K08902]
psb28 (DP114_26900): photosystem II Psb28-2 protein [K08904]
DP114_28535: hypothetical protein [K19200]

[Modules complete in this genome]
Lysine biosynthesis, DAP aminotransferase pathway, aspartate => lysine (M00527)
Cysteine biosynthesis, serine => cysteine (M00021)
Tryptophan biosynthesis, chorismate => tryptophan (M00023)
Ornithine biosynthesis, glutamate => ornithine (M00028)
De novo purine biosynthesis, PRPP + glutamine => IMP (M00048)
NAD(P)H:quinone oxidoreductase, chloroplasts and cyanobacteria (M00145)
Citrate cycle, first carbon oxidation, oxaloacetate => 2-oxoglutarate (M00010)
Glycolysis, core module involving three-carbon compounds (M00002)
Glycolysis (Embden-Meyerhof pathway), glucose => pyruvate (M00001)
Pentose phosphate pathway, non-oxidative phase, fructose-6P => ribose-5P (M00007)
Proline biosynthesis, glutamate => proline (M00015)
Heme biosynthesis, plants and bacteria, glutamate => heme (M00121)
C5 isoprenoid biosynthesis, non-mevalonate pathway (M00096)
Cytochrome c oxidase, prokaryotes (M00155)
F-type ATPase, prokaryotes and chloroplasts (M00157)
Leucine biosynthesis, 2-oxoisovalerate => 2-oxoisocaproate (M00432)
Fatty acid biosynthesis, elongation (M00083)
Photosystem II (M00161)
CAM (Crassulacean acid metabolism), dark (M00168)
dTDP-L-Rha biosynthesis, Glc-1P => dTDP-L-Rha (M00793)
Lipoic acid biosynthesis, plants and bacteria, octanoyl-ACP => dihydrolipoyl-E2/H (M00881)
Proline degradation, proline => glutamate (M00970)
UDP-GlcNAc biosynthesis, prokaryotes, Fru-6P => UDP-GlcNAc (M00909)
UDP-MurNAc biosynthesis, Fru-6P => UDP-MurNAc (M00995)
PreQ1 biosynthesis, GTP => 7-Aminomethyl-7-deazaguanine (M00988)
Ornithine-ammonia cycle (M00978)
UDP-Galf biosynthesis, UDP-Glc => UDP-Galf (M01004)
